Purine metabolism in Escherichia coli O157:H7 (strain TW14359 / EHEC)
Subsystem of Path2Models BMID000000142028, a genome-scale metabolic model of Escherichia coli O157:H7 (strain TW14359 / EHEC). It holds 107 reactions and 91 genes.
The model assigns no subsystems; reactions are grouped by the KEGG pathway of their KEGG reaction, so a group may be only a fragment of its pathway. Arrows are two-way because the pipeline did not curate directions.

reaction | equation | compartment | EC | gene rule | PMID
ATP:pyruvate 2-O-phosphotransferase | pyruvate + ATP <=> H(+) + ADP + phosphoenolpyruvate | intracellular | 2.7.1.40 | ECSP_2243 or ECSP_2428 or ECSP_3458 or ECSP_2269 | -
GTP:pyruvate 2-O-phosphotransferase | H(+) + pyruvate + GTP <=> H(+) + GDP(2-) + phosphoenolpyruvate | intracellular | 2.7.1.40 | ECSP_2243 or ECSP_2428 or ECSP_3458 | -
2'-Deoxyguanosine 5'-diphosphate:oxidized-thioredoxin 2'-oxidoreductase | thioredoxin + GDP(2-) <=> thioredoxin disulfide + H2O + dGDP | intracellular | 1.17.4.1 | ECSP_3107 or ECSP_3108 or ECSP_3623 or ECSP_3624 | -
ATP:dGMP phosphotransferase | dGDP + ADP <=> ATP + dGMP(2-) | intracellular | 2.7.4.12, 2.7.4.8 | ECSP_4642 | -
2'-Deoxyguanosine 5'-monophosphate phosphohydrolase | H2O + dGMP(2-) <=> 2'-deoxyguanosine + phosphate | intracellular | 3.1.3.2, 3.1.3.31, 3.1.3.5, 3.1.3.6, 3.6.1.11 | ECSP_0547 or ECSP_3165 or ECSP_3692 or ECSP_5456 | -
Deoxyguanosine:orthophosphate ribosyltransferase | guanine + 2-deoxy-alpha-D-ribose 1-phosphate(2-) <=> 2'-deoxyguanosine + phosphate | intracellular | 2.4.2.1, 2.4.2.4 | ECSP_5467 | -
dGTP triphosphohydrolase | H2O + dGTP(3-) <=> H(+) + triphosphate(4-) + 2'-deoxyguanosine | intracellular | 3.1.5.1 | ECSP_0161 | -
ATP:deoxyguanosine 5'-phosphotransferase | H(+) + dGMP(2-) + ADP <=> ATP + 2'-deoxyguanosine | intracellular | 2.7.1.113, 2.7.1.74 | ECSP_0547 or ECSP_3165 or ECSP_3692 or ECSP_5456 | -
2'-Deoxyguanosine 5'-triphosphate diphosphohydrolase | H2O + dGTP(3-) <=> H(+) + diphosphate(3-) + dGMP(2-) | intracellular | 3.5.4.25, 3.6.1.-, 3.6.1.19, 3.6.1.23, 3.6.1.55, 3.6.1.56 | ECSP_3925 | -
5-phosphoribosylamine:diphosphate phospho-alpha-D-ribosyltransferase (glutamate-amidating) | H2O + L-glutamine zwitterion + 5-phosphoribosyl diphosphate <=> diphosphate(3-) + 5-phosphonato-D-ribosylaminium(1-) + L-glutamate | intracellular | 2.4.2.14 | ECSP_3187 | -
Xanthosine-5'-phosphate:L-glutamine amido-ligase (AMP-forming) | H2O + 5'-xanthylate(2-) + ATP + L-glutamine zwitterion <=> 2 H(+) + diphosphate(3-) + GMP(3-) + AMP + L-glutamate | intracellular | 6.3.4.1, 6.3.5.2 | ECSP_3447 | -
5'-Phosphoribosylformylglycinamide:L-glutamine amido-ligase (ADP-forming) | H2O + ATP + L-glutamine zwitterion + N(2)-formyl-N(1)-(5-phospho-D-ribosyl)glycinamide(2-) <=> H(+) + 2-(Formamido)-N1-(5-prime-phosphoribosyl)acetamidine + ADP + L-glutamate + phosphate | intracellular | 6.3.5.3 | ECSP_3501 | -
2-(Formamido)-N1-(5-phosphoribosyl)acetamidine cyclo-ligase (ADP-forming) | H(+) + ATP + 2-(Formamido)-N1-(5-prime-phosphoribosyl)acetamidine <=> H(+) + 5-amino-1-(5-phosphonato-D-ribosyl)imidazol-3-ium + ADP + phosphate | intracellular | 6.3.3.1 | ECSP_3438 | -
5-amino-1-(5-phospho-D-ribosyl)imidazole:carbon-dioxide ligase (ADP-forming) | 2 H(+) + 5-carboxylatoamino-1-(5-O-phosphonato-D-ribosyl)imidazole(3-) + ADP + phosphate <=> ATP + 5-amino-1-(5-phosphonato-D-ribosyl)imidazol-3-ium + bicarbonate | intracellular | 6.3.4.18 | ECSP_0596 | -
inosine-5'-phosphate:NADP+ oxidoreductase (aminating) | 2 H(+) + GMP(3-) + NADPH <=> IMP(2-) + NH4(+) + NADP(+) | intracellular | 1.6.6.8, 1.7.1.7 | ECSP_0106 | -
IMP:L-aspartate ligase (GDP-forming) | H(+) + IMP(2-) + L-aspartate(1-) + GTP <=> 2 H(+) + GDP(2-) + N(6)-(1,2-dicarboxylatoethyl)-AMP(4-) + phosphate | intracellular | 6.3.4.4 | ECSP_5277 | -
N6-(1,2-dicarboxyethyl)AMP AMP-lyase (fumarate-forming) | AMP + fumarate(2-) <=> N(6)-(1,2-dicarboxylatoethyl)-AMP(4-) | intracellular | 4.3.2.2 | ECSP_1511 | -
ATP:GMP phosphotransferase | H(+) + GMP(3-) + ATP <=> GDP(2-) + ADP | intracellular | 2.7.4.8 | ECSP_4642 | -
guanosine-3',5'-bis(diphosphate) 3'-diphosphohydrolase | H(+) + guanosine 3',5'-bis(diphosphate) + H2O <=> diphosphate(3-) + GDP(2-) | intracellular | 3.1.7.2 | ECSP_4644 | -
polyribonucleotide:phosphate guanylyltransferase | A 3'-phosphopolynucleotide + phosphate <=> GDP(2-) + A 3'-phosphopolynucleotide | intracellular | 2.7.7.8 | ECSP_4139 | -
polyribonucleotide:phosphate adenylyltransferase | A 3'-phosphopolynucleotide + phosphate <=> A 3'-phosphopolynucleotide + ADP | intracellular | 2.7.7.8 | ECSP_4139 | -
ATP:polynucleotide adenylyltransferase | ATP + A 3'-phosphopolynucleotide <=> diphosphate(3-) + A 3'-phosphopolynucleotide | intracellular | 2.7.7.19, 2.7.7.48, 2.7.7.6 | ECSP_4266 or ECSP_4643 or ECSP_5057 or ECSP_5058 | -
GTP:RNA guanylyltransferase (DNA-directed) | A 3'-phosphopolynucleotide + GTP <=> diphosphate(3-) + A 3'-phosphopolynucleotide | intracellular | 2.7.7.48, 2.7.7.6 | ECSP_4266 or ECSP_4643 or ECSP_5057 or ECSP_5058 | -
ATP diphosphate-lyase (cyclizing; 3',5'-cyclic-AMP-forming) | ATP <=> diphosphate(3-) + 3',5'-cyclic AMP(1-) | intracellular | 4.6.1.1 | ECSP_4858 | -
Deoxyadenosine 5'-triphosphate:DNA deoxynucleotidyltransferase (DNA-directed) | diphosphate(3-) + DNA <=> dATP + DNA | intracellular | 2.7.7.7 | ECSP_0183 or ECSP_0214 or ECSP_0537 or ECSP_0693 or ECSP_1400 or ECSP_2416 or ECSP_4747 or ECSP_4916 or ECSP_5360 or ECSP_5454 | -
2'-Deoxyadenosine 5'-triphosphate:oxydized-thioredoxin 2'-oxidoreductase | thioredoxin + ATP <=> thioredoxin disulfide + H2O + dATP | intracellular | 1.17.4.2 | ECSP_5339 | -
ATP:dADP phosphotransferase | ATP + dADP <=> dATP + ADP | intracellular | 2.7.4.6 | ECSP_3458 or ECSP_2243 or ECSP_2428 | -
dATP:pyruvate 2-O-phosphotransferase | pyruvate + dATP <=> H(+) + dADP + phosphoenolpyruvate | intracellular | 2.7.1.40 | ECSP_2243 or ECSP_2428 or ECSP_3458 | -
2'-Deoxyadenosine 5'-diphosphate:oxidized-thioredoxin 2'-oxidoreductase | thioredoxin + ADP <=> thioredoxin disulfide + H2O + dADP | intracellular | 1.17.4.1 | ECSP_3107 or ECSP_3108 or ECSP_3623 or ECSP_3624 | -
ATP:dAMP phosphotransferase | dADP + ADP <=> ATP + dAMP | intracellular | 2.7.4.11, 2.7.4.3 | ECSP_0541 | -
2'-Deoxyadenosine 5'-monophosphate phosphohydrolase | H2O + dAMP <=> 2'-deoxyadenosine + phosphate | intracellular | 3.1.3.5 | ECSP_0547 or ECSP_3165 or ECSP_3692 or ECSP_5456 | -
Deoxyadenosine aminohydrolase | H(+) + H2O + 2'-deoxyadenosine <=> NH4(+) + 2'-deoxyinosine | intracellular | 3.5.4.17, 3.5.4.4 | ECSP_2187 | -
Deoxyinosine:orthophosphate ribosyltransferase | hypoxanthine + 2-deoxy-alpha-D-ribose 1-phosphate(2-) <=> phosphate + 2'-deoxyinosine | intracellular | 2.4.2.1, 2.4.2.4 | ECSP_5467 | -
Ureidoglycine aminohydrolase | H2O + (S)-2-ureidoglycine <=> NH4(+) + (-)-ureidoglycolate | intracellular | 3.5.3.-, 3.5.3.9 | ECSP_0589 | -
allantoate amidinohydrolase (decarboxylating) | 2 H(+) + H2O + allantoate <=> CO(2) + NH4(+) + (S)-2-ureidoglycine | intracellular | 3.5.3.9 | ECSP_0590 | -
Urea amidohydrolase | 2 H(+) + urea + H2O <=> CO(2) + 2 NH4(+) | intracellular | 3.5.1.5 | ECSP_1249 or ECSP_1250 or ECSP_1251 | -
(S)-ureidoglycolate amidohydrolase (decarboxylating) | 2 H(+) + H2O + (-)-ureidoglycolate <=> CO(2) + 2 NH4(+) + glyoxylate | intracellular | 3.5.3.19 | ECSP_0580 | -
ATP:carbamate phosphotransferase | 2 H(+) + carbamoyl phosphate(2-) + ADP <=> CO(2) + NH4(+) + ATP | intracellular | 2.7.2.2 | ECSP_0379 or ECSP_0595 or ECSP_3844 | -
Adenosine aminohydrolase | H(+) + H2O + adenosine <=> NH4(+) + inosine | intracellular | 3.5.4.4 | ECSP_2187 | -
ATP:inosine 5'-phosphotransferase | H(+) + IMP(2-) + ADP <=> ATP + inosine | intracellular | 2.7.1.73 | ECSP_0544 | -
Inosine 5'-monophosphate phosphohydrolase | inosine + phosphate <=> IMP(2-) + H2O | intracellular | 3.1.3.1, 3.1.3.31, 3.1.3.5 | ECSP_0547 or ECSP_3165 or ECSP_3692 or ECSP_5456 | -
IMP:NAD+ oxidoreductase | H(+) + NADH(2-) + 5'-xanthylate(2-) <=> IMP(2-) + H2O + NAD(+) | intracellular | 1.1.1.205 | ECSP_3448 | -
IMP:diphosphate phospho-D-ribosyltransferase | hypoxanthine + 5-phosphoribosyl diphosphate <=> diphosphate(3-) + IMP(2-) | intracellular | 2.4.2.8 | ECSP_0126 | -
Inosine 5'-triphosphate pyrophosphohydrolase | H2O + ITP(3-) <=> H(+) + diphosphate(3-) + IMP(2-) | intracellular | 3.6.1.-, 3.6.1.19, 3.6.1.8 | ECSP_3733 or ECSP_3925 | -
IMP 1,2-hydrolase (decyclizing) | IMP(2-) + H2O <=> 5-formamido-1-(5-phospho-D-ribosyl)imidazole-4-carboxamide(2-) | intracellular | 2.1.2.3, 3.5.4.10 | ECSP_5076 | -
10-Formyltetrahydrofolate:5'-phosphoribosyl-5-amino-4-imidazolecarboxamide formyltransferase | 10-formyltetrahydrofolate(2-) + 5-amino-1-(5-phospho-D-ribosyl)imidazole-4-carboxamide(2-) <=> 5-formamido-1-(5-phospho-D-ribosyl)imidazole-4-carboxamide(2-) + (6S)-5,6,7,8-tetrahydrofolate | intracellular | 2.1.2.3 | ECSP_5076 or ECSP_2423 or ECSP_3439 | -
5-formaminoimidazole-4-carboxamide-1-beta-D-ribofuranosyl 5'-monophosphate synthetase | ATP + 5-amino-1-(5-phospho-D-ribosyl)imidazole-4-carboxamide(2-) + formate <=> 5-formamido-1-(5-phospho-D-ribosyl)imidazole-4-carboxamide(2-) + ADP + phosphate | intracellular | 6.3.4.- | ECSP_5076 | -
10-Formyltetrahydrofolate:5'-phosphoribosylglycinamide formyltransferase | H(+) + N(2)-formyl-N(1)-(5-phospho-D-ribosyl)glycinamide(2-) + (6S)-5,6,7,8-tetrahydrofolate <=> 10-formyltetrahydrofolate(2-) + N(1)-(5-phospho-D-ribosyl)glycinamide(1-) | intracellular | 2.1.2.2 | ECSP_2423 or ECSP_3439 or ECSP_5076 | -
5-Phospho-D-ribosylamine:glycine ligase (ADP-forming) | H(+) + N(1)-(5-phospho-D-ribosyl)glycinamide(1-) + ADP + phosphate <=> glycine + ATP + 5-phosphonato-D-ribosylaminium(1-) | intracellular | 6.3.4.13 | ECSP_5075 | -
5'-Inosinate phosphoribohydrolase | hypoxanthine + D-ribose 5-phosphate <=> IMP(2-) + H2O | intracellular | 3.2.2.12 | ECSP_0126 | -
AMP:diphosphate phospho-D-ribosyltransferase | adenine + 5-phosphoribosyl diphosphate <=> diphosphate(3-) + AMP | intracellular | 2.4.2.7, 2.4.2.8 | ECSP_0536 | -
Xanthosine-5'-phosphate:ammonia ligase (AMP-forming) | 2 H(+) + diphosphate(3-) + GMP(3-) + AMP <=> NH4(+) + 5'-xanthylate(2-) + ATP | intracellular | 6.3.4.1, 6.3.5.2 | ECSP_3447 | -
Adenine aminohydrolase | H(+) + adenine + H2O <=> NH4(+) + hypoxanthine | intracellular | 3.5.4.2 | ECSP_4714 | -
inosine:phosphate alpha-D-ribosyltransferase | hypoxanthine + alpha-D-ribose 1-phosphate(2-) <=> inosine + phosphate | intracellular | 2.4.2.1, 2.4.2.15, 2.4.2.44 | ECSP_5467 | -
Inosine ribohydrolase | H2O + inosine <=> hypoxanthine + beta-D-ribose | intracellular | 3.2.2.1, 3.2.2.2, 3.2.2.8 | ECSP_3040 | -
Guanosine ribohydrolase | H2O + guanosine <=> guanine + beta-D-ribose | intracellular | 3.2.2.1, 3.2.2.2, 3.2.2.8 | ECSP_3040 | -
Adenosine ribohydrolase | H2O + adenosine <=> adenine + beta-D-ribose | intracellular | 3.2.2.1, 3.2.2.7, 3.2.2.8 | ECSP_3040 or ECSP_5467 | -
AMP phosphoribohydrolase | adenine + D-ribose 5-phosphate <=> AMP + H2O | intracellular | 3.2.2.4 | ECSP_2644 | -
Adenosine:phosphate alpha-D-ribosyltransferase | adenosine + phosphate <=> adenine + alpha-D-ribose 1-phosphate(2-) | intracellular | 2.4.2.1, 2.4.2.28 | ECSP_5467 or ECSP_3040 | -
Deoxyadenosine:orthophosphate ribosyltransferase | adenine + 2-deoxy-alpha-D-ribose 1-phosphate(2-) <=> 2'-deoxyadenosine + phosphate | intracellular | 2.4.2.1, 2.4.2.4 | ECSP_5467 | -
ATP:deoxyadenosine 5'-phosphotransferase | H(+) + dAMP + ADP <=> ATP + 2'-deoxyadenosine | intracellular | 2.7.1.74, 2.7.1.76 | ECSP_0547 or ECSP_3165 or ECSP_3692 or ECSP_5456 | -
D-Ribose 1,5-phosphomutase | alpha-D-ribose 1-phosphate(2-) <=> D-ribose 5-phosphate | intracellular | 5.4.2.2, 5.4.2.7 | ECSP_5466 or ECSP_0736 | -
ATP:D-ribose-5-phosphate diphosphotransferase | H(+) + AMP + 5-phosphoribosyl diphosphate <=> ATP + D-ribose 5-phosphate | intracellular | 2.7.6.1 | ECSP_1597 | -
ADP-ribose ribophosphohydrolase | H2O + ADP-D-ribose <=> 2 H(+) + AMP + D-ribose 5-phosphate | intracellular | 3.6.1.-, 3.6.1.13, 3.6.1.21, 3.6.1.53 | ECSP_4013 or ECSP_4346 | -
Xanthosine:orthophosphate ribosyltransferase | 9H-xanthine + alpha-D-ribose 1-phosphate(2-) <=> xanthosine + phosphate | intracellular | 2.4.2.-, 2.4.2.1 | ECSP_5467 | -
Xanthosine 5'-phosphate phosphohydrolase | H2O + 5'-xanthylate(2-) <=> xanthosine + phosphate | intracellular | 3.1.3.5 | ECSP_0547 or ECSP_3165 or ECSP_3692 or ECSP_5456 | -
guanosine:phosphate alpha-D-ribosyltransferase | guanine + alpha-D-ribose 1-phosphate(2-) <=> guanosine + phosphate | intracellular | 2.4.2.1, 2.4.2.15 | ECSP_5467 | -
Guanosine 5'-monophosphate phosphohydrolase | guanosine + phosphate <=> GMP(3-) + H2O | intracellular | 3.1.3.1, 3.1.3.2, 3.1.3.25, 3.1.3.31, 3.1.3.5, 3.1.3.6, 3.6.1.11 | ECSP_0547 or ECSP_3165 or ECSP_3692 or ECSP_5456 | -
ATP:guanosine 5'-phosphotransferase | H(+) + GMP(3-) + ADP <=> ATP + guanosine | intracellular | 2.7.1.73 | ECSP_0544 | -
GMP:diphosphate 5-phospho-alpha-D-ribosyltransferase | guanine + 5-phosphoribosyl diphosphate <=> diphosphate(3-) + GMP(3-) | intracellular | 2.4.2.22, 2.4.2.7, 2.4.2.8 | ECSP_0126 or ECSP_0272 or ECSP_0536 | -
GTP diphosphohydrolase (diphosphate-forming) | H2O + GTP <=> H(+) + diphosphate(3-) + GMP(3-) | intracellular | 3.5.4.25, 3.6.1.19, 3.6.1.55, 3.6.1.8, 3.6.1.9 | ECSP_3733 or ECSP_3925 | -
XMP:pyrophosphate phosphoribosyltransferase | 9H-xanthine + 5-phosphoribosyl diphosphate <=> diphosphate(3-) + 5'-xanthylate(2-) | intracellular | 2.4.2.22, 2.4.2.8 | ECSP_0126 or ECSP_0272 | -
Deoxyguanosine 5'-triphosphate:DNA deoxynucleotidyltransferase (DNA-directed) | diphosphate(3-) + DNA <=> dGTP(3-) + DNA | intracellular | 2.7.7.7 | ECSP_0183 or ECSP_0214 or ECSP_0537 or ECSP_0693 or ECSP_1400 or ECSP_2416 or ECSP_4747 or ECSP_4916 or ECSP_5360 or ECSP_5454 | -
ATP:dGDP phosphotransferase | H(+) + ATP + dGDP <=> dGTP(3-) + ADP | intracellular | 2.7.4.6 | ECSP_3458 or ECSP_2243 or ECSP_2428 | -
2'-Deoxyguanosine 5'-triphosphate:oxydized-thioredoxin 2'-oxidoreductase | thioredoxin + GTP <=> thioredoxin disulfide + H2O + dGTP(3-) | intracellular | 1.17.4.2 | ECSP_5339 | -
dGTP:pyruvate 2-O-phosphotransferase | pyruvate + dGTP(3-) <=> H(+) + dGDP + phosphoenolpyruvate | intracellular | 2.7.1.40 | ECSP_2243 or ECSP_2428 or ECSP_3458 | -
ATP:sulfate adenylyltransferase | H(+) + ATP + sulfate <=> diphosphate(3-) + adenosine 5'-phosphosulfate | intracellular | 2.7.7.4 | ECSP_3699 or ECSP_3700 | -
ATP:adenylylsulfate 3'-phosphotransferase | H(+) + 3'-phosphoadenosine-5'-phosphosulfate + ADP <=> adenosine 5'-phosphosulfate + ATP | intracellular | 2.7.1.25 | ECSP_3698 or ECSP_5316 | -
XTP pyrophosphohydrolase | H(+) + diphosphate(3-) + 5'-xanthylate(2-) <=> XTP(3-) + H2O | intracellular | 3.6.1.-, 3.6.1.19 | ECSP_3925 | -
ATP diphosphohydrolase (diphosphate-forming) | H2O + ATP <=> H(+) + diphosphate(3-) + AMP | intracellular | 3.6.1.8, 6.5.1.1, 6.5.1.3 | ECSP_3733 | -
2'-Deoxyinosine-5'-triphosphate pyrophosphohydrolase | dITP + H2O <=> H(+) + diphosphate(3-) + dIMP | intracellular | 3.6.1.-, 3.6.1.19 | ECSP_3925 | -
GTP diphosphate-lyase (cyclizing; 3',5'-cyclic-GMP-forming) | diphosphate(3-) + 3',5'-cyclic GMP(1-) <=> GTP | intracellular | 4.6.1.1, 4.6.1.2 | ECSP_4858 | -
1-(5'-Phosphoribosyl)-5-amino-4-imidazolecarboxamide:pyrophosphate phosphoribosyltransferase | 5-phosphoribosyl diphosphate + 5-amino-4-imidazolecarboxyamide <=> diphosphate(3-) + 5-amino-1-(5-phospho-D-ribosyl)imidazole-4-carboxamide(2-) | intracellular | 2.4.2.7 | ECSP_0536 | -
1-(5'-Phosphoribosyl)-5-amino-4-(N-succinocarboxamide)-imidazole AMP-lyase | (2S)-2-[5-amino-1-(5-O-phosphonato-beta-D-ribosyl)imidazole-4-carboxamido]succinate <=> 5-amino-1-(5-phospho-D-ribosyl)imidazole-4-carboxamide(2-) + fumarate(2-) | intracellular | 4.3.2.2 | ECSP_1511 | -
Guanine aminohydrolase | H(+) + H2O + guanine <=> NH4(+) + 9H-xanthine | intracellular | 3.5.4.3 | ECSP_3853 | -
hypoxanthine:NAD+ oxidoreductase | H2O + hypoxanthine + NAD(+) <=> H(+) + NADH(2-) + 9H-xanthine | intracellular | 1.1.1.204, 1.17.1.4 | ECSP_0321 or ECSP_0322 or ECSP_0323 or ECSP_3836 or ECSP_3837 or ECSP_3838 | -
(S)-Ureidoglycolate:NAD+ oxidoreductase | H(+) + NADH(2-) + oxalurate <=> (-)-ureidoglycolate + NAD(+) | intracellular | 1.1.1.154 | ECSP_0591 | -
xanthine:NAD+ oxidoreductase | H(+) + NADH(2-) + 7,9-dihydro-1H-purine-2,6,8(3H)-trione <=> 9H-xanthine + H2O + NAD(+) | intracellular | 1.1.1.204, 1.17.1.4 | ECSP_0321 or ECSP_0322 or ECSP_0323 or ECSP_3836 or ECSP_3837 or ECSP_3838 | -
Hypoxanthine:oxygen oxidoreductase | H2O + hypoxanthine + dioxygen <=> 9H-xanthine + hydrogen peroxide | intracellular | 1.17.1.4, 1.17.3.2, 1.2.3.11 | ECSP_0321 or ECSP_0322 or ECSP_0323 or ECSP_3836 or ECSP_3837 or ECSP_3838 | -
Xanthine:oxygen oxidoreductase | hydrogen peroxide + 7,9-dihydro-1H-purine-2,6,8(3H)-trione <=> 9H-xanthine + H2O + dioxygen | intracellular | 1.17.3.2 | ECSP_0321 or ECSP_0322 or ECSP_0323 or ECSP_3836 or ECSP_3837 or ECSP_3838 | -
(S)-Ureidoglycolate:NADP+ oxidoreductase | H(+) + oxalurate + NADPH <=> (-)-ureidoglycolate + NADP(+) | intracellular | 1.1.1.154 | ECSP_0591 | -
ATP:GDP phosphotransferase | H(+) + GTP + ADP <=> ATP + GDP(2-) | intracellular | 2.7.4.6, 2.7.4.8 | ECSP_3458 or ECSP_2243 or ECSP_2428 | -
1-(5-Phosphoribosyl)-5-amino-4-carboxyimidazole:L-aspartate ligase (ADP-forming) | H(+) + (2S)-2-[5-amino-1-(5-O-phosphonato-beta-D-ribosyl)imidazole-4-carboxamido]succinate + ADP + phosphate <=> ATP + L-aspartate(1-) + 5-amino-1-(5-phosphonato-D-ribosyl)imidazole-4-carboxylate | intracellular | 6.3.2.6 | ECSP_3415 | -
5-carboxyamino-1-(5-phospho-D-ribosyl)imidazole carboxymutase | 5-amino-1-(5-phosphonato-D-ribosyl)imidazole-4-carboxylate <=> 5-carboxylatoamino-1-(5-O-phosphonato-D-ribosyl)imidazole(3-) | intracellular | 5.4.99.18 | ECSP_0597 | -
ATP:ADP phosphatransferase | ATP + ADP <=> ATP + ADP | intracellular | 2.4.2.12, 2.7.4.6, 3.6.4.10 | ECSP_3458 or ECSP_2243 or ECSP_2428 | -
ATP:AMP phosphotransferase | AMP + ATP <=> 2 ADP | intracellular | 2.7.4.3 | ECSP_0541 | -
ATP:IDP phosphotransferase | H(+) + ATP + IDP <=> ITP(3-) + ADP | intracellular | 2.7.4.6 | ECSP_3458 | -
5-hydroxyisourate amidohydrolase | H(+) + 5-hydroxy-2-oxo-4-ureido-2,5-dihydro-1H-imidazole-5-carboxylate <=> 5-hydroxyisouric acid + H2O | intracellular | 3.5.2.17 | ECSP_2576 | -
guanosine 3'-diphosphate 5'-triphosphate 5'-phosphohydrolase | 2 H(+) + guanosine 3',5'-bis(diphosphate) + phosphate <=> H(+) + guanosine 3'-diphosphate 5'-triphosphate + H2O | intracellular | 3.6.1.11, 3.6.1.40 | ECSP_3441 or ECSP_4827 | -
ATP:GTP 3'-diphosphotransferase | H(+) + AMP + guanosine 3'-diphosphate 5'-triphosphate <=> ATP + GTP | intracellular | 2.7.6.5 | ECSP_3736 | -
P1,P4-bis(5'-adenosyl)-tetraphosphate nucleotidebisphosphohydrolase | 2 H(+) + 2 ADP <=> P(1),P(4)-bis(5'-adenosyl) tetraphosphate(4-) + H2O | intracellular | 3.6.1.41 | ECSP_0054 | -
2',3'-Cyclic GMP 3'-nucleotidohydrolase | H2O + 2',3'-cyclic GMP <=> H(+) + 3'-GMP | intracellular | 3.1.4.16 | ECSP_5315 | -
2',3'-Cyclic AMP 3'-nucleotidohydrolase | H2O + 2',3'-cyclic AMP <=> H(+) + 3'-AMP | intracellular | 3.1.4.16 | ECSP_5315 | -
ATP phosphohydrolase | H2O + ATP <=> H(+) + ADP + phosphate | intracellular | 3.6.3.6 | ECSP_3733 | -
ATP:dIDP phosphotransferase | dIDP + ATP <=> dITP + ADP | intracellular | 2.7.4.6 | ECSP_3458 | -
ATP:adenosine 5'-phosphotransferase | H(+) + AMP + ADP <=> adenosine + ATP | intracellular | 2.7.1.20, 2.7.1.74 | ECSP_0547 or ECSP_3165 or ECSP_3692 or ECSP_5456 | -
Adenosine 5'-monophosphate phosphohydrolase | adenosine + phosphate <=> AMP + H2O | intracellular | 3.1.3.1, 3.1.3.2, 3.1.3.31, 3.1.3.5, 3.1.3.6, 3.6.1.11, 3.6.1.5, 3.6.1.9 | ECSP_0547 or ECSP_3165 or ECSP_3692 or ECSP_5456 | -